One subsystem of AGORA2 Lactobacillus delbrueckii subsp bulgaricus ATCC 11842, a genome-scale metabolic model of Lactobacillus delbrueckii subsp bulgaricus ATCC 11842, version 2.01: 5 reactions and 4 genes.
Reactions are grouped by the subsystem they have in other AGORA2 strains.

1. D-Fructose 1-Phosphate D-Glyceraldehyde-3-Phosphate-Lyase, EC 4.1.2.13
   D-Fructose 1-phosphate <=> Dihydroxyacetone phosphate + D-Glyceraldehyde  (cytoplasm)
   Genes: 390333.10.peg.1419

2. Hexokinase (D-Fructose:ATP), EC 2.7.1.1, 2.7.1.4
   ATP + D-Fructose => ADP + D-Fructose 6-phosphate + proton  (cytoplasm)

3. D-Fructose-6-phosphate D-erythrose-4-phosphate-lyase, EC 4.1.2.22
   D-Fructose 6-phosphate + hydrogenphosphate => Acetyl phosphate + D-Erythrose 4-phosphate + Water  (cytoplasm)
   Genes: 390333.10.peg.489

4. mannitol-1-phosphate 5-dehydrogenase, EC 1.1.1.17
   D-Mannitol 1-phosphate + Nicotinamide adenine dinucleotide <=> D-Fructose 6-phosphate + proton + Nicotinamide adenine dinucleotide - reduced  (cytoplasm)
   Genes: 390333.10.peg.451

5. Mannose-6-Phosphate Isomerase, EC 5.3.1.8
   D-Mannose 6-phosphate <=> D-Fructose 6-phosphate  (cytoplasm)
   Genes: 390333.10.peg.51

Genes: 390333.10.peg.489, 390333.10.peg.1419, 390333.10.peg.451, 390333.10.peg.51

Subsystem: Fructose and mannose metabolism